326522.8 (emmamglass/ProbioticsAndWomensHealth): Glycerolipid metabolism
Organism: Neisseria animaloris
6 reactions and 9 genes.
The model file names no subsystems; reactions are grouped by the subsystem or pathway that their identifiers have in BiGG, VMH, KEGG or MetaCyc, so a group may be only a fragment of its pathway.
The model names genes by KEGG entries, such as nzo:SAMEA4504057_1004. These are probably homologs, not this organism's own genes.

1. ATP:1,2-diacylglycerol 3-phosphotransferase, EC 2.7.1.107
   1,2-Diacyl-sn-glycerol + ATP ⇌ 1,2-diacyl-sn-glycerol 3-phosphate + ADP + H+  (cytosol)
   Genes: nzo:SAMEA4504057_1004 or nzo:SAMEA4504057_1003

2. Monoacylglycerol Acylhydrolase, EC 3.1.1.23, 3.1.1.79
   Glyceride + H2O ⇌ Glycerol + Carboxylic acid + H+  (cytosol)
   Genes: spir:CWM47_29270 or lis:LIL_12806

3. Glycerol:Nad+ 2-Oxidoreductase, EC 1.1.1.6
   NAD + Glycerol ⇌ Glycerone + NADH + H+  (cytosol)
   Genes: smur:BWP33_11910

4. D-Glyceraldehyde:Nad+ Oxidoreductase, EC 1.2.1.3
   H2O + NAD + D-Glyceraldehyde → Glycerate + NADH + 2 H+  (cytosol)
   Genes: nzo:SAMEA4504057_1557

5. UDPglucose:1,2-diacylglycerol 3-D-glucosyltransferase, EC 2.4.1.157, 2.4.1.336
   UDP-glucose + 1,2-Diacyl-sn-glycerol ⇌ Glcbeta1->3acyl2Gro + UDP  (cytosol)
   Genes: mpz:Marpi_0366 or mbf:BHV42_03375

6. Digalactosyl-diacylglycerol galactohydrolase, EC 3.2.1.22
   2,3-Di-O-acyl-1-O-(6-O-alpha-D-galactosyl-beta-D-galactosyl)-D- glycerol + H2O ⇌ MGDG + alpha-D-Galactose  (cytosol)
   Genes: afs:AFR_29165